Propanoate metabolism in Bacteroidales bacterium UBA2930
Subsystem of 1950469.0 (lanl/friendlyNets), a genome-scale metabolic model of Bacteroidales bacterium UBA2930. It holds 7 reactions and 15 genes.
The model file names no subsystems; reactions are grouped by the subsystem or pathway that their identifiers have in BiGG, VMH, KEGG or MetaCyc, so a group may be only a fragment of its pathway.

1. (S)-methylmalonyl-CoA carboxy-lyase (propanoyl-CoA-forming), EC 4.1.1.41, 4.1.1.94, 7.2.4.3
   H+ + D-methylmalonyl-CoA -> CO2 + Propionyl-CoA  (cytosol)
   Genes: MDA3823479.1

2. propanoyl-CoA:formate C-propanoyltransferase, EC 2.3.1.-, 2.3.1.54
   2-Oxobutyrate + CoA <-> Formate + Propionyl-CoA  (cytosol)
   Genes: MDA3822853.1 or MDA3822154.1

3. propanoyl-CoA:phosphate propanoyltransferase, EC 2.3.1.-, 2.3.1.222, 2.3.1.8
   Phosphate + Propionyl-CoA <-> Propionyl phosphate + CoA  (cytosol)
   Genes: MDA3822096.1 or MDA3821059.1

4. aldose reductase (methylglyoxal), EC 1.1.1.-
   2-Oxopropanal + NADPH + H+ <-> Acetol + NADP  (cytosol)
   Genes: MDA3823007.1

5. Propane-1,3-diol:NAD+ 1-oxidoreductase, EC 1.1.1.1, 1.1.1.202
   Propanal + NADH + H+ <-> Optal + NAD  (cytosol)
   Genes: MDA3821900.1 or MDA3821302.1 or MDA3823332.1 or MDA3824282.1

6. Acetoacetyl-CoA:acetate CoA-transferase, EC 2.8.3.-, 2.8.3.8
   Acetate + Acetoacetyl-CoA <-> Acetyl-CoA + Acetoacetate  (cytosol)
   Genes: MDA3821767.1 or MDA3821766.1

7. 2-oxobutanoate:ferredoxin 2-oxidoreductase (CoA-propanoylating), EC 1.2.7.1, 1.2.7.2
   CoA + 2-Oxobutyrate + 2 Oxidizedferredoxin -> CO2 + H+ + Propionyl-CoA + 2 Reducedferredoxin  (cytosol)
   Genes: MDA3822326.1 or MDA3822328.1 or MDA3822325.1